One subsystem of AGORA2 Escherichia coli MS 187 1, a genome-scale metabolic model of Escherichia coli MS 187 1, version 2.01: 6 reactions and 8 genes.

1. Carnityl-CoA dehydratse, EC 4.2.1.149
   L-Carnitinyl-CoA ⇌ crotonobetainyl-CoA + Water  (cytosol)
   Genes: WP_001295419.1 or HMPREF9550_RS15555

2. 2,3-dihydroxybenzoate adenylate synthase, EC 2.7.7.58
   2,3-Dihydroxybenzoate + ATP + proton → (2,3-Dihydroxybenzoyl)adenylate + Diphosphate  (cytosol)
   Genes: HMPREF9550_RS03760

3. Protein arginine iminohydrolase
   L-Arginyl-Protein + Water + proton ⇌ Ammonium + Protein L-citrulline  (cytosol)
   Genes: HMPREF9550_RS13615

4. NADPH protein-disulfide oxidoreductase
   Nicotinamide adenine dinucleotide phosphate + Protein dithiol ⇌ proton + Nicotinamide adenine dinucleotide phosphate - reduced + Protein disulfide  (cytosol)
   Genes: HMPREF9550_RS10200

5. triphosphoribosyl-dephospho-CoA synthase
   ATP + Dephospho-CoA + proton ⇌ Adenine + 2-(5-triphosphoribosyl)-3-dephospho-CoA  (cytosol)
   Genes: HMPREF9550_RS09405 or WP_001295473.1

6. Peptide-methionine thioredoxin-disulfide S-oxidoreductase
   Water + Peptide-L-methionine + Oxidized thioredoxin ⇌ Peptide-L-methionine (R)-S-oxide + Reduced thioredoxin  (cytosol)
   Genes: HMPREF9550_RS06935

Genes: WP_001295419.1, HMPREF9550_RS15555, HMPREF9550_RS03760, HMPREF9550_RS13615, HMPREF9550_RS10200, HMPREF9550_RS09405, WP_001295473.1, HMPREF9550_RS06935

Subsystem: Others